One subsystem of 2702.441 (emmamglass/bacterialvaginosis_interactions), a genome-scale metabolic model of Gardnerella vaginalis: 3 reactions and 3 genes.
The model file names no subsystems; reactions are grouped by the subsystem or pathway that their identifiers have in BiGG, VMH, KEGG or MetaCyc, so a group may be only a fragment of its pathway.
Gene identifiers with a prefix, such as cthm:CFE_0172, appear to be sequence matches in KEGG and can belong to other species.

- Reducedferredoxin + CO2 + 3 H+ <=> CO + Oxidizedferredoxin + H2O in the cytosol. carbon-monoxide,water:ferredoxin oxidoreductase (EC 1.2.7.4), encoded by cthm:CFE_0172.
- Glyceraldehyde3-phosphate + Glycerone-phosphate <=> D-fructose-1,6-bisphosphate in the cytosol. Fructose-Bisphosphate Aldolase, Putative (EC 4.1.2.13), encoded by gvg:HMPREF0421_20056.
- D-arabino-6-Phospho-hex-3-ulose <=> D-fructose-6-phosphate in the cytosol. D-Arabino-Hex-3-Ulose-6-Phosphate Isomerase (EC 5.3.1.27), encoded by gvg:HMPREF0421_21239.

Genes: cthm:CFE_0172, gvg:HMPREF0421_20056, gvg:HMPREF0421_21239

Subsystem: Methane metabolism